AGORA2 Klebsiella sp MS 92 3: Glycine, serine, alanine, and threonine metabolism
Organism: Klebsiella sp MS 92 3
24 reactions and 29 genes.
Reactions are grouped by the subsystem they have in other AGORA2 strains.

- ammonioacetone + H2O + O2 => Hydrogen peroxide + methylglyoxal + Ammonium in the cytoplasm. Aminoacetone:Oxygen Oxidoreductase (Deaminating) (Flavin-Containing) (EC 1.4.3.21, 1.4.3.4, 1.4.3.6), encoded by HMPREF9538_RS01890.
- L-aspartate + ATP => 4-Phospho-L-aspartate + ADP in the cytoplasm. aspartate kinase, irreversible, encoded by HMPREF9538_RS15375 or HMPREF9538_RS18960 or HMPREF9538_RS14980.
- L-Aspartate 4-semialdehyde + NADP+ + phosphate <=> 4-Phospho-L-aspartate + H+ + NADPH in the cytoplasm. aspartate-semialdehyde dehydrogenase (EC 1.2.1.11), encoded by HMPREF9538_RS23535 or HMPREF9538_RS07315.
- Choline sulfate + H2O => Choline + H+ + sulfate in the cytoplasm. Choline sulfate sulfohydrolase (EC 3.1.6.6), encoded by HMPREF9538_RS11135.
- Choline + NAD+ => betaine aldehyde + H+ + NADH in the cytoplasm. choline dehydrogenase (EC 1.1.1.-, 1.1.1.1), encoded by HMPREF9538_RS26450.
- betaine aldehyde + H2O + NAD+ => glycine betaine + 2 H+ + NADH in the cytoplasm. betaine-aldehyde dehydrogenase (EC 1.2.1.8), encoded by HMPREF9538_RS26455.
- betaine aldehyde + H2O + NADP+ => glycine betaine + 2 H+ + NADPH in the cytoplasm. betaine-aldehyde dehydrogenase (EC 1.2.1.8), encoded by HMPREF9538_RS26455.
- L-homoserine + NAD+ <=> L-Aspartate 4-semialdehyde + H+ + NADH in the cytoplasm. homoserine dehydrogenase (NADH) (EC 1.1.1.3), encoded by HMPREF9538_RS15375 or HMPREF9538_RS18960.
- L-homoserine + NADP+ <=> L-Aspartate 4-semialdehyde + H+ + NADPH in the cytoplasm. homoserine dehydrogenase (NADPH) (EC 1.1.1.3), encoded by HMPREF9538_RS15375 or HMPREF9538_RS18960.
- ATP + L-homoserine => ADP + H+ + O-phosphonato-L-homoserine(2-) in the cytoplasm. homoserine kinase (EC 2.7.1.39), encoded by HMPREF9538_RS18965.
- H2O + O-phosphonato-L-homoserine(2-) => phosphate + L-threonine in the cytoplasm. Threonine Synthase (EC 4.2.3.1), encoded by HMPREF9538_RS18970.
- L-threonine => Acetaldehyde + Glycine in the cytoplasm. Threonine aldolase, encoded by HMPREF9538_RS23320.
- Glycine + H+ + Lipoylprotein => S-Aminomethyldihydrolipoylprotein + CO2 in the cytoplasm. glycine-cleavage complex (EC 1.4.4.2), encoded by HMPREF9538_RS05635.
- S-Aminomethyldihydrolipoylprotein + 5,6,7,8-Tetrahydrofolate => Dihydrolipolprotein + 5,10-Methylenetetrahydrofolate + Ammonium in the cytoplasm. glycine cleavage complex (EC 2.1.2.10), encoded by HMPREF9538_RS05645 and HMPREF9538_RS05640.
- Dihydrolipolprotein + NAD+ => H+ + Lipoylprotein + NADH in the cytoplasm. glycine-cleavage complex (EC 1.8.1.4), encoded by (HMPREF9538_RS05635 and HMPREF9538_RS05640) or (unknown gene and HMPREF9538_RS05640 and unknown gene).
- Acetyl-CoA + Glycine => L-2-amino-3-oxobutanoic acid + CoA in the cytoplasm. glycine C-acetyltransferase irreversible, encoded by HMPREF9538_RS25650.
- NAD+ + L-threonine => L-2-amino-3-oxobutanoic acid + H+ + NADH in the cytoplasm. L-threonine dehydrogenase (EC 1.1.1.103), encoded by HMPREF9538_RS25655.
- L-threonine => 2-Oxobutanoate + Ammonium in the cytoplasm. L-Threonine Deaminase (EC 4.3.1.19), encoded by HMPREF9538_RS20725 or HMPREF9538_RS05150.
- 3-Phospho-D-glycerate + NAD+ <=> 3-phosphonatooxypyruvate(3-) + H+ + NADH in the cytoplasm. 3-Phospho-D-glycerateNAD+ 2-oxidoreductase (EC 1.1.1.95), encoded by HMPREF9538_RS13765 or HMPREF9538_RS05680 or HMPREF9538_RS12985 or HMPREF9538_RS03865.
- 3-phosphonatooxypyruvate(3-) + L-glutamate => 2-Oxoglutarate + O-Phospho-L-serine in the cytoplasm. Phosphoserine Transaminase (EC 2.6.1.52), encoded by HMPREF9538_RS02660.
- H2O + O-Phospho-L-serine => phosphate + L-serine in the cytoplasm. Phosphoserine Phosphatase (L-Serine) (EC 3.1.3.3), encoded by HMPREF9538_RS11660 or HMPREF9538_RS13980.
- L-serine + 5,6,7,8-Tetrahydrofolate => Glycine + H2O + 5,10-Methylenetetrahydrofolate in the cytoplasm. glycine hydroxymethyltransferase, encoded by HMPREF9538_RS10625.
- Pyruvate + L-serine <=> L-alanine + 3-hydroxypyruvate in the cytoplasm. serine-pyruvate aminotransferase (EC 2.6.1.51), encoded by HMPREF9538_RS07370 and HMPREF9538_RS07370.
- D-serine => Ammonium + Pyruvate in the cytoplasm. d_Serine deaminase (EC 4.3.1.18), encoded by HMPREF9538_RS14255.

Genes: HMPREF9538_RS01890, HMPREF9538_RS23535, HMPREF9538_RS07315, HMPREF9538_RS15375, HMPREF9538_RS18960, HMPREF9538_RS14980, HMPREF9538_RS26455, HMPREF9538_RS26450, HMPREF9538_RS11135, HMPREF9538_RS05635, HMPREF9538_RS05645, HMPREF9538_RS05640, HMPREF9538_RS10625, HMPREF9538_RS25650, HMPREF9538_RS18965, HMPREF9538_RS13765, HMPREF9538_RS05680, HMPREF9538_RS12985, HMPREF9538_RS03865, HMPREF9538_RS02660, HMPREF9538_RS11660, HMPREF9538_RS13980, HMPREF9538_RS14255, HMPREF9538_RS07370, HMPREF9538_RS23320, HMPREF9538_RS25655, HMPREF9538_RS20725, HMPREF9538_RS05150, HMPREF9538_RS18970